AGORA2 Escherichia coli KTE7: Sphingolipid metabolism
Organism: Escherichia coli KTE7
13 reactions and 8 genes.

- N-Acetyl-D-galactosaminyl-1,4-beta-N-acetylneuraminyl-2,3-alpha-D- galactosyl-1,4-beta-D-glucosylceramide + Water <=> N-acetylneuraminate + GA2 in the cytosol. N-Acetyl-D-galactosaminyl-(N-acetylneuraminyl)-D-galactosyl-D-glucosylceramide Hydrolase, encoded by WP_000871492.1.
- beta-D-Galactosyl-1,4-beta-D-glucosylceramide + N-acetylneuraminate <=> alpha-N-acetylneuraminosyl-(2->3)-beta-D-galactosyl-(1->4)-beta-D-glucosylceramide(1-) + Water in the cytosol. (N-Acetylneuraminyl)-D-galactosyl-D-glucosylceramide hydrolase, encoded by WP_000871492.1.
- beta-D-Galactosyl-1,4-beta-D-glucosylceramide + Water <=> D-Galactose + D-glucosyl-N-acylsphingosine in the cytosol. beta-D-Galactosyl-1,4-beta-D-glucosylceramide galactohydrolase, encoded by WP_000177872.1 or WAW_RS20450.
- beta-D-Galactosyl-1,4-beta-D-glucosylceramide + Water <=> beta D-Galactose + D-glucosyl-N-acylsphingosine in the cytosol. beta-D-Galactosyl-1,4-beta-D-glucosylceramide galactohydrolase, encoded by WP_000177872.1 or WAW_RS20450.
- ceramide 1-phosphate(2-) + Water => N-acylsphingosine + hydrogenphosphate in the cytosol. Phosphatidate Phosphatase (EC 3.1.3.4), encoded by WP_001298457.1.
- N-acylsphingosine + Phosphatidylcholine => diglyceride + sphingomyelin betaine in the cytosol. Sphingomyelin Synthase (Homo Sapiens), encoded by WP_000461633.1.
- Water + sphingomyelin betaine => choline phosphate(1-) + N-acylsphingosine + proton in the cytosol. Sphingomyelin Phosphodiesterase (EC 3.1.4.12), encoded by WAW_RS23315.
- Phosphodimethylethanolamine + S-Adenosyl-L-methionine <=> S-Adenosyl-L-homocysteine + choline phosphate(1-) in the cytosol. S-Adenosyl-L-Methionine:Phosphodimethylethanolamine N-Methyltransferase (EC 2.1.1.103), encoded by WP_000139098.1.
- N-methylethanolaminium phosphate(1-) + S-Adenosyl-L-methionine <=> Phosphodimethylethanolamine + S-Adenosyl-L-homocysteine + 2 proton in the cytosol. S-Adenosyl-L-Methionine:Methylethanolamine Phosphate N-Methyltransferase (EC 2.1.1.103), encoded by WP_000139098.1.
- Water + sphingosine 1-phosphate(1-) => hydrogenphosphate + sphingosine(1+) in the cytosol. Phosphatidate Phosphatase (EC 3.1.3.4), encoded by WP_001298457.1.
- N-acetylneuraminosyl-D-galactosyl-N-acetyl-D-galactosaminyl-(N-acetylneuraminosyl)-D-galactosyl-D-glucosylceramide dianion + Water => N-acetylneuraminate + ganglioside GM1 in the cytosol. Sialidase, Cytosol (Neu2), encoded by WP_000871492.1.
- proton + Palmitoyl-CoA (n-C16:0CoA) + L-serine => (2S)-1-hydroxy-3-oxooctadecan-2-aminium + Carbon dioxide + Coenzyme A in the cytosol. Serine C-Palmitoyltransferase (EC 2.3.1.50), encoded by WP_000184865.1.
- Water + (2S,3R)-2-azaniumyl-3-hydroxyoctadecyl phosphate => hydrogenphosphate + sphinganine(1+) in the cytosol. 3-Sn-Phosphatidate Phosphohydrolase Sphingolipid Metabolism (EC 3.1.3.4), encoded by WP_001298457.1.

Genes: WP_000871492.1, WP_000177872.1, WAW_RS20450, WP_001298457.1, WAW_RS23315, WP_000184865.1, WP_000461633.1, WP_000139098.1